Polaromonas sp. JS666 (ModelSEED/ProjectNotebooks): Pentose and glucuronate interconversions
Organism: Polaromonas sp. JS666
6 reactions and 9 genes.
The model file names no subsystems; reactions are grouped by the subsystem or pathway that their identifiers have in BiGG, VMH, KEGG or MetaCyc, so a group may be only a fragment of its pathway.

1. 2,5-dioxopentanoate:NADP+ 5-oxidoreductase, EC 1.2.1.26, 1.2.1.3
   H2O + NADP + 2,5-Dioxopentanoate <=> 2 H+ + 2-Oxoglutarate + NADPH  (cytosol)
   Genes: peg_5435 or peg_1366 or peg_4890

2. UTP:alpha-D-glucose-1-phosphate uridylyltransferase, EC 2.7.7.9
   Glucose-1-phosphate + UTP <=> PPi + UDP-glucose  (cytosol)
   Genes: peg_1615

3. UDPglucose:NAD+ oxidoreductase, EC 1.1.1.22
   2 NAD + H2O + UDP-glucose <=> UDPglucuronate + 3 H+ + 2 NADH  (cytosol)
   Genes: peg_2340

4. D-Mannonate:NAD+ 5-oxidoreductase, EC 1.1.1.57
   NAD + D-Mannonate <=> H+ + NADH + D-Fructuronate  (cytosol)
   Genes: peg_2313

5. D-Altronate hydro-lyase, EC 4.2.1.7
   D-Altronate => H2O + 2-keto-3-deoxygluconate  (cytosol)
   Genes: peg_462 or peg_2310

6. ATP:D-xylulose 5-phosphotransferase, EC 2.7.1.17
   ATP + D-Lyxulose <=> D-Xylulose5-phosphate + ADP  (cytosol)
   Genes: peg_1977

Genes: peg_5435, peg_1366, peg_4890, peg_2340, peg_1615, peg_2313, peg_462, peg_2310, peg_1977